A KEGG organism pathway
Organism: Chitinophaga horti (Prokaryotes > Bacteria > Bacteroidota > Chitinophaga)
Genes are placed on KEGG's reference pathway by orthology. The organism may not use every step.
Only part of this genome's gene assignments is listed here.

Reaction sequence 1
1) Acetyl-[acyl-carrier protein] + Malonyl-[acyl-carrier protein] => Acetoacetyl-[acp]. Acetyl-[acyl-carrier protein] + Malonyl-[acyl-carrier protein] <=> Acetoacetyl-[acp] + CO2 + Acyl-carrier protein (R04355, EC 2.3.1.179, 2.3.1.41). Catalysed by 3-oxoacyl-[acyl-carrier-protein] synthase I: MKQ68_02045, MKQ68_02075, MKQ68_02100, MKQ68_17200; 3-oxoacyl-[acyl-carrier-protein] synthase II: fabF (MKQ68_04530), fabF (MKQ68_19370), fabF (MKQ68_24085).
2) Acetoacetyl-[acp] => (3R)-3-Hydroxybutanoyl-[acyl-carrier protein]. (3R)-3-Hydroxybutanoyl-[acyl-carrier protein] + NADP+ <=> Acetoacetyl-[acp] + NADPH + H+ (R04533, EC 1.1.1.100). Catalysed by 3-oxoacyl-[acyl-carrier protein] reductase: fabG (MKQ68_02040), MKQ68_20775, fabG (MKQ68_22990).
3) (3R)-3-Hydroxybutanoyl-[acyl-carrier protein] => But-2-enoyl-[acyl-carrier protein]. (3R)-3-Hydroxybutanoyl-[acyl-carrier protein] <=> But-2-enoyl-[acyl-carrier protein] + H2O (R04428, EC 4.2.1.59). Catalysed by 3-hydroxyacyl-[acyl-carrier-protein] dehydratase: MKQ68_02125; UDP-3-O-[3-hydroxymyristoyl] N-acetylglucosamine deacetylase / 3-hydroxyacyl-[acyl-carrier-protein] dehydratase: MKQ68_24780.
4) But-2-enoyl-[acyl-carrier protein] => Butyryl-[acp]. Butyryl-[acp] + NAD+ <=> But-2-enoyl-[acyl-carrier protein] + NADH + H+ (R04429, EC 1.3.1.9). Catalysed by enoyl-[acyl-carrier protein] reductase I: MKQ68_00535; enoyl-[acyl-carrier protein] reductase II: MKQ68_18645. Alternatively: Butyryl-[acp] + NADP+ <=> But-2-enoyl-[acyl-carrier protein] + NADPH + H+ (R04430, EC 1.3.1.10). Catalysed by enoyl-[acyl-carrier protein] reductase I: MKQ68_00535.
5) Butyryl-[acp] + Malonyl-[acyl-carrier protein] => 3-Oxohexanoyl-[acp]. Butyryl-[acp] + Malonyl-[acyl-carrier protein] <=> 3-Oxohexanoyl-[acp] + CO2 + Acyl-carrier protein (R04952, EC 2.3.1.179, 2.3.1.41). Catalysed by 3-oxoacyl-[acyl-carrier-protein] synthase I: MKQ68_02045, MKQ68_02075, MKQ68_02100, MKQ68_17200; 3-oxoacyl-[acyl-carrier-protein] synthase II: fabF.
6) 3-Oxohexanoyl-[acp] => (3R)-3-Hydroxyhexanoyl-[acyl-carrier protein]. (3R)-3-Hydroxyhexanoyl-[acyl-carrier protein] + NADP+ <=> 3-Oxohexanoyl-[acp] + NADPH + H+ (R04953, EC 1.1.1.100). Catalysed by 3-oxoacyl-[acyl-carrier protein] reductase: fabG, MKQ68_20775.
7) (3R)-3-Hydroxyhexanoyl-[acyl-carrier protein] => trans-Hex-2-enoyl-[acp]. (3R)-3-Hydroxyhexanoyl-[acyl-carrier protein] <=> trans-Hex-2-enoyl-[acp] + H2O (R04954, EC 4.2.1.59). Catalysed by 3-hydroxyacyl-[acyl-carrier-protein] dehydratase: MKQ68_02125; UDP-3-O-[3-hydroxymyristoyl] N-acetylglucosamine deacetylase / 3-hydroxyacyl-[acyl-carrier-protein] dehydratase: MKQ68_24780.
8) trans-Hex-2-enoyl-[acp] => Hexanoyl-[acp]. Hexanoyl-[acp] + NAD+ <=> trans-Hex-2-enoyl-[acp] + NADH + H+ (R04955, EC 1.3.1.9). Catalysed by enoyl-[acyl-carrier protein] reductase I: MKQ68_00535; enoyl-[acyl-carrier protein] reductase II: MKQ68_18645. Alternatively: Hexanoyl-[acp] + NADP+ <=> trans-Hex-2-enoyl-[acp] + NADPH + H+ (R04956, EC 1.3.1.10). Catalysed by enoyl-[acyl-carrier protein] reductase I: MKQ68_00535.
9) Hexanoyl-[acp] + Malonyl-[acyl-carrier protein] => 3-Oxooctanoyl-[acp]. Hexanoyl-[acp] + Malonyl-[acyl-carrier protein] <=> 3-Oxooctanoyl-[acp] + CO2 + Acyl-carrier protein (R04957, EC 2.3.1.179, 2.3.1.41). Catalysed by 3-oxoacyl-[acyl-carrier-protein] synthase I: MKQ68_02045, MKQ68_02075, MKQ68_02100, MKQ68_17200; 3-oxoacyl-[acyl-carrier-protein] synthase II: fabF.
10) 3-Oxooctanoyl-[acp] => (3R)-3-Hydroxyoctanoyl-[acyl-carrier protein]. (3R)-3-Hydroxyoctanoyl-[acyl-carrier protein] + NADP+ <=> 3-Oxooctanoyl-[acp] + NADPH + H+ (R04536, EC 1.1.1.100). Catalysed by 3-oxoacyl-[acyl-carrier protein] reductase: fabG, MKQ68_20775.
11) (3R)-3-Hydroxyoctanoyl-[acyl-carrier protein] => trans-Oct-2-enoyl-[acp]. (3R)-3-Hydroxyoctanoyl-[acyl-carrier protein] <=> trans-Oct-2-enoyl-[acp] + H2O (R04537, EC 4.2.1.59). Catalysed by 3-hydroxyacyl-[acyl-carrier-protein] dehydratase: MKQ68_02125; UDP-3-O-[3-hydroxymyristoyl] N-acetylglucosamine deacetylase / 3-hydroxyacyl-[acyl-carrier-protein] dehydratase: MKQ68_24780.
12) trans-Oct-2-enoyl-[acp] => Octanoyl-[acp]. Octanoyl-[acp] + NAD+ <=> trans-Oct-2-enoyl-[acp] + NADH + H+ (R04958, EC 1.3.1.9). Catalysed by enoyl-[acyl-carrier protein] reductase I: MKQ68_00535; enoyl-[acyl-carrier protein] reductase II: MKQ68_18645. Alternatively: Octanoyl-[acp] + NADP+ <=> trans-Oct-2-enoyl-[acp] + NADPH + H+ (R04959, EC 1.3.1.10). Catalysed by enoyl-[acyl-carrier protein] reductase I: MKQ68_00535.
13) Octanoyl-[acp] + Malonyl-[acyl-carrier protein] => 3-Oxodecanoyl-[acp]. Octanoyl-[acp] + Malonyl-[acyl-carrier protein] <=> 3-Oxodecanoyl-[acp] + CO2 + Acyl-carrier protein (R04960, EC 2.3.1.179, 2.3.1.41). Catalysed by 3-oxoacyl-[acyl-carrier-protein] synthase I: MKQ68_02045, MKQ68_02075, MKQ68_02100, MKQ68_17200; 3-oxoacyl-[acyl-carrier-protein] synthase II: fabF.
14) 3-Oxodecanoyl-[acp] => (3R)-3-Hydroxydecanoyl-[acyl-carrier protein]. (3R)-3-Hydroxydecanoyl-[acyl-carrier protein] + NADP+ <=> 3-Oxodecanoyl-[acp] + NADPH (R04534, EC 1.1.1.100). Catalysed by 3-oxoacyl-[acyl-carrier protein] reductase: fabG, MKQ68_20775.
15) (3R)-3-Hydroxydecanoyl-[acyl-carrier protein] => trans-Dec-2-enoyl-[acp]. (3R)-3-Hydroxydecanoyl-[acyl-carrier protein] <=> trans-Dec-2-enoyl-[acp] + H2O (R04535, EC 4.2.1.59). Catalysed by 3-hydroxyacyl-[acyl-carrier-protein] dehydratase: MKQ68_02125; UDP-3-O-[3-hydroxymyristoyl] N-acetylglucosamine deacetylase / 3-hydroxyacyl-[acyl-carrier-protein] dehydratase: MKQ68_24780.
16) trans-Dec-2-enoyl-[acp] => Decanoyl-[acp]. Decanoyl-[acp] + NAD+ <=> trans-Dec-2-enoyl-[acp] + NADH + H+ (R04961, EC 1.3.1.9). Catalysed by enoyl-[acyl-carrier protein] reductase I: MKQ68_00535; enoyl-[acyl-carrier protein] reductase II: MKQ68_18645. Alternatively: Decanoyl-[acp] + NADP+ <=> trans-Dec-2-enoyl-[acp] + NADPH + H+ (R04962, EC 1.3.1.10). Catalysed by enoyl-[acyl-carrier protein] reductase I: MKQ68_00535.
17) Decanoyl-[acp] + Malonyl-[acyl-carrier protein] => 3-Oxododecanoyl-[acp]. Decanoyl-[acp] + Malonyl-[acyl-carrier protein] <=> 3-Oxododecanoyl-[acp] + CO2 + Acyl-carrier protein (R04963, EC 2.3.1.179, 2.3.1.41). Catalysed by 3-oxoacyl-[acyl-carrier-protein] synthase I: MKQ68_02045, MKQ68_02075, MKQ68_02100, MKQ68_17200; 3-oxoacyl-[acyl-carrier-protein] synthase II: fabF.
18) 3-Oxododecanoyl-[acp] => (3R)-3-Hydroxydodecanoyl-[acyl-carrier protein]. (3R)-3-Hydroxydodecanoyl-[acyl-carrier protein] + NADP+ <=> 3-Oxododecanoyl-[acp] + NADPH + H+ (R04964, EC 1.1.1.100). Catalysed by 3-oxoacyl-[acyl-carrier protein] reductase: fabG, MKQ68_20775.
19) (3R)-3-Hydroxydodecanoyl-[acyl-carrier protein] => trans-Dodec-2-enoyl-[acp]. (3R)-3-Hydroxydodecanoyl-[acyl-carrier protein] <=> trans-Dodec-2-enoyl-[acp] + H2O (R04965, EC 4.2.1.59). Catalysed by 3-hydroxyacyl-[acyl-carrier-protein] dehydratase: MKQ68_02125; UDP-3-O-[3-hydroxymyristoyl] N-acetylglucosamine deacetylase / 3-hydroxyacyl-[acyl-carrier-protein] dehydratase: MKQ68_24780.
20) trans-Dodec-2-enoyl-[acp] => Dodecanoyl-[acyl-carrier protein]. Dodecanoyl-[acyl-carrier protein] + NAD+ <=> trans-Dodec-2-enoyl-[acp] + NADH + H+ (R04724, EC 1.3.1.9). Catalysed by enoyl-[acyl-carrier protein] reductase I: MKQ68_00535; enoyl-[acyl-carrier protein] reductase II: MKQ68_18645. Alternatively: Dodecanoyl-[acyl-carrier protein] + NADP+ <=> trans-Dodec-2-enoyl-[acp] + NADPH + H+ (R04725, EC 1.3.1.10). Catalysed by enoyl-[acyl-carrier protein] reductase I: MKQ68_00535.
21) Dodecanoyl-[acyl-carrier protein] + Malonyl-[acyl-carrier protein] => 3-Oxotetradecanoyl-[acp]. Dodecanoyl-[acyl-carrier protein] + Malonyl-[acyl-carrier protein] <=> 3-Oxotetradecanoyl-[acp] + CO2 + Acyl-carrier protein (R04726, EC 2.3.1.179, 2.3.1.41). Catalysed by 3-oxoacyl-[acyl-carrier-protein] synthase I: MKQ68_02045, MKQ68_02075, MKQ68_02100, MKQ68_17200; 3-oxoacyl-[acyl-carrier-protein] synthase II: fabF.
22) 3-Oxotetradecanoyl-[acp] => (3R)-3-Hydroxytetradecanoyl-[acyl-carrier protein]. (3R)-3-Hydroxytetradecanoyl-[acyl-carrier protein] + NADP+ <=> 3-Oxotetradecanoyl-[acp] + NADPH + H+ (R04566, EC 1.1.1.100). Catalysed by 3-oxoacyl-[acyl-carrier protein] reductase: fabG, MKQ68_20775.
23) (3R)-3-Hydroxytetradecanoyl-[acyl-carrier protein] => trans-Tetradec-2-enoyl-[acp]. (3R)-3-Hydroxytetradecanoyl-[acyl-carrier protein] <=> trans-Tetradec-2-enoyl-[acp] + H2O (R04568, EC 4.2.1.59). Catalysed by 3-hydroxyacyl-[acyl-carrier-protein] dehydratase: MKQ68_02125; UDP-3-O-[3-hydroxymyristoyl] N-acetylglucosamine deacetylase / 3-hydroxyacyl-[acyl-carrier-protein] dehydratase: MKQ68_24780.
24) trans-Tetradec-2-enoyl-[acp] => Tetradecanoyl-[acp]. Tetradecanoyl-[acp] + NAD+ <=> trans-Tetradec-2-enoyl-[acp] + NADH + H+ (R04966, EC 1.3.1.9). Catalysed by enoyl-[acyl-carrier protein] reductase I: MKQ68_00535; enoyl-[acyl-carrier protein] reductase II: MKQ68_18645. Alternatively: Tetradecanoyl-[acp] + NADP+ <=> trans-Tetradec-2-enoyl-[acp] + NADPH + H+ (R04967, EC 1.3.1.10). Catalysed by enoyl-[acyl-carrier protein] reductase I: MKQ68_00535.
25) Tetradecanoyl-[acp] + Malonyl-[acyl-carrier protein] => 3-Oxohexadecanoyl-[acp]. Tetradecanoyl-[acp] + Malonyl-[acyl-carrier protein] <=> 3-Oxohexadecanoyl-[acp] + CO2 + Acyl-carrier protein (R04968, EC 2.3.1.179, 2.3.1.41). Catalysed by 3-oxoacyl-[acyl-carrier-protein] synthase I: MKQ68_02045, MKQ68_02075, MKQ68_02100, MKQ68_17200; 3-oxoacyl-[acyl-carrier-protein] synthase II: fabF.
26) 3-Oxohexadecanoyl-[acp] => (3R)-3-Hydroxypalmitoyl-[acyl-carrier protein]. (3R)-3-Hydroxypalmitoyl-[acyl-carrier protein] + NADP+ <=> 3-Oxohexadecanoyl-[acp] + NADPH + H+ (R04543, EC 1.1.1.100). Catalysed by 3-oxoacyl-[acyl-carrier protein] reductase: fabG, MKQ68_20775.
27) (3R)-3-Hydroxypalmitoyl-[acyl-carrier protein] => trans-Hexadec-2-enoyl-[acp]. (3R)-3-Hydroxypalmitoyl-[acyl-carrier protein] <=> trans-Hexadec-2-enoyl-[acp] + H2O (R04544, EC 4.2.1.59). Catalysed by 3-hydroxyacyl-[acyl-carrier-protein] dehydratase: MKQ68_02125; UDP-3-O-[3-hydroxymyristoyl] N-acetylglucosamine deacetylase / 3-hydroxyacyl-[acyl-carrier-protein] dehydratase: MKQ68_24780.
28) trans-Hexadec-2-enoyl-[acp] => Hexadecanoyl-[acp]. Hexadecanoyl-[acp] + NAD+ <=> trans-Hexadec-2-enoyl-[acp] + NADH + H+ (R04969, EC 1.3.1.9). Catalysed by enoyl-[acyl-carrier protein] reductase I: MKQ68_00535; enoyl-[acyl-carrier protein] reductase II: MKQ68_18645. Alternatively: Hexadecanoyl-[acp] + NADP+ <=> trans-Hexadec-2-enoyl-[acp] + NADPH + H+ (R04970, EC 1.3.1.10). Catalysed by enoyl-[acyl-carrier protein] reductase I: MKQ68_00535.

Reaction sequence 2 (genes listed for only part of it)
1) Acetyl-CoA => Malonyl-CoA. ATP + Acetyl-CoA + HCO3- <=> ADP + Orthophosphate + Malonyl-CoA (R00742, EC 6.4.1.2). Catalysed by acetyl-CoA carboxylase, biotin carboxylase subunit: accC (MKQ68_00600), accC (MKQ68_01250); acetyl-CoA carboxylase carboxyl transferase subunit alpha: MKQ68_16455; acetyl-CoA carboxylase carboxyl transferase subunit beta: accD (MKQ68_09270); acetyl-CoA carboxylase biotin carboxyl carrier protein: accB (MKQ68_01245).
2) Malonyl-CoA => Malonyl-[acyl-carrier protein]. Malonyl-CoA + Acyl-carrier protein <=> CoA + Malonyl-[acyl-carrier protein] (R01626, EC 2.3.1.39). Catalysed by [acyl-carrier-protein] S-malonyltransferase: fabD (MKQ68_00075).
3) From the substrate of step 1: Acetyl-CoA => Acetyl-[acyl-carrier protein]. Reaction R01624.
4) Acetyl-[acyl-carrier protein] + Malonyl-[acyl-carrier protein] => Acetoacetyl-[acp]. Reaction R04355 (MKQ68_02045, MKQ68_02075, MKQ68_02100, MKQ68_17200, fabF), as in step 1 of reaction sequence 1.
- Alternative to steps 3-4: Acetyl-CoA + Malonyl-[acyl-carrier protein] => Acetoacetyl-[acp]. Acetyl-CoA + Malonyl-[acyl-carrier protein] <=> Acetoacetyl-[acp] + CoA + CO2 (R10707, EC 2.3.1.180). Catalysed by 3-oxoacyl-[acyl-carrier-protein] synthase III: MKQ68_00120, MKQ68_17230.

Reaction sequence 3 (genes listed for only part of it)
1) Palmitoyl-CoA => trans-Hexadec-2-enoyl-CoA. Reaction R01279.
2) trans-Hexadec-2-enoyl-CoA <=> (S)-3-Hydroxyhexadecanoyl-CoA. (S)-3-Hydroxyhexadecanoyl-CoA <=> trans-Hexadec-2-enoyl-CoA + H2O (R04738, EC 4.2.1.17). Catalysed by enoyl-CoA hydratase: MKQ68_03740.
3) (S)-3-Hydroxyhexadecanoyl-CoA <=> 3-Oxopalmitoyl-CoA. (S)-3-Hydroxyhexadecanoyl-CoA + NAD+ <=> 3-Oxopalmitoyl-CoA + NADH + H+ (R04737, EC 1.1.1.35). Catalysed by 3-hydroxyacyl-CoA dehydrogenase: MKQ68_18140.
4) 3-Oxopalmitoyl-CoA <=> Tetradecanoyl-CoA + Acetyl-CoA. Tetradecanoyl-CoA + Acetyl-CoA <=> CoA + 3-Oxopalmitoyl-CoA (R03991, EC 2.3.1.16). Catalysed by acetyl-CoA acyltransferase: MKQ68_18345.
5) Tetradecanoyl-CoA => trans-Tetradec-2-enoyl-CoA. Reaction R03990.
6) trans-Tetradec-2-enoyl-CoA <=> (S)-3-Hydroxytetradecanoyl-CoA. (S)-3-Hydroxytetradecanoyl-CoA <=> trans-Tetradec-2-enoyl-CoA + H2O (R04740, EC 4.2.1.17). Catalysed by enoyl-CoA hydratase: MKQ68_03740.
7) (S)-3-Hydroxytetradecanoyl-CoA <=> 3-Oxotetradecanoyl-CoA. (S)-3-Hydroxytetradecanoyl-CoA + NAD+ <=> 3-Oxotetradecanoyl-CoA + NADH (R04739, EC 1.1.1.35). Catalysed by 3-hydroxyacyl-CoA dehydrogenase: MKQ68_18140.
8) 3-Oxotetradecanoyl-CoA <=> Lauroyl-CoA + Acetyl-CoA. Lauroyl-CoA + Acetyl-CoA <=> CoA + 3-Oxotetradecanoyl-CoA (R03858, EC 2.3.1.16). Catalysed by acetyl-CoA acyltransferase: MKQ68_18345.
9) Lauroyl-CoA => 2-trans-Dodecenoyl-CoA. Reaction R03857.
10) 2-trans-Dodecenoyl-CoA <=> (S)-3-Hydroxydodecanoyl-CoA. (S)-3-Hydroxydodecanoyl-CoA <=> 2-trans-Dodecenoyl-CoA + H2O (R04170, EC 4.2.1.17). Catalysed by enoyl-CoA hydratase: MKQ68_03740.
11) (S)-3-Hydroxydodecanoyl-CoA <=> 3-Oxododecanoyl-CoA. (S)-3-Hydroxydodecanoyl-CoA + NAD+ <=> 3-Oxododecanoyl-CoA + NADH + H+ (R04741, EC 1.1.1.35). Catalysed by 3-hydroxyacyl-CoA dehydrogenase: MKQ68_18140.
12) 3-Oxododecanoyl-CoA <=> Decanoyl-CoA + Acetyl-CoA. Decanoyl-CoA + Acetyl-CoA <=> CoA + 3-Oxododecanoyl-CoA (R04742, EC 2.3.1.16). Catalysed by acetyl-CoA acyltransferase: MKQ68_18345.
13) Decanoyl-CoA => trans-Dec-2-enoyl-CoA. Reaction R04754.
14) trans-Dec-2-enoyl-CoA <=> (S)-Hydroxydecanoyl-CoA. (S)-Hydroxydecanoyl-CoA <=> trans-Dec-2-enoyl-CoA + H2O (R04744, EC 4.2.1.17). Catalysed by enoyl-CoA hydratase: MKQ68_03740.
15) (S)-Hydroxydecanoyl-CoA <=> 3-Oxodecanoyl-CoA. (S)-Hydroxydecanoyl-CoA + NAD+ <=> 3-Oxodecanoyl-CoA + NADH + H+ (R04743, EC 1.1.1.35). Catalysed by 3-hydroxyacyl-CoA dehydrogenase: MKQ68_18140.
16) 3-Oxodecanoyl-CoA <=> Octanoyl-CoA + Acetyl-CoA. Octanoyl-CoA + Acetyl-CoA <=> CoA + 3-Oxodecanoyl-CoA (R03778, EC 2.3.1.16). Catalysed by acetyl-CoA acyltransferase: MKQ68_18345.
17) Octanoyl-CoA => trans-Oct-2-enoyl-CoA. Reaction R03777.
18) trans-Oct-2-enoyl-CoA <=> (S)-3-Hydroxyoctanoyl-CoA. (S)-3-Hydroxyoctanoyl-CoA <=> trans-Oct-2-enoyl-CoA + H2O (R04746, EC 4.2.1.17). Catalysed by enoyl-CoA hydratase: MKQ68_03740.
19) (S)-3-Hydroxyoctanoyl-CoA <=> 3-Oxooctanoyl-CoA. (S)-3-Hydroxyoctanoyl-CoA + NAD+ <=> 3-Oxooctanoyl-CoA + NADH + H+ (R04745, EC 1.1.1.35). Catalysed by 3-hydroxyacyl-CoA dehydrogenase: MKQ68_18140.
20) 3-Oxooctanoyl-CoA <=> Hexanoyl-CoA + Acetyl-CoA. Hexanoyl-CoA + Acetyl-CoA <=> CoA + 3-Oxooctanoyl-CoA (R04747, EC 2.3.1.16). Catalysed by acetyl-CoA acyltransferase: MKQ68_18345.
21) Hexanoyl-CoA => trans-Hex-2-enoyl-CoA. Reaction R04751.
22) trans-Hex-2-enoyl-CoA <=> (S)-Hydroxyhexanoyl-CoA. (S)-Hydroxyhexanoyl-CoA <=> trans-Hex-2-enoyl-CoA + H2O (R04749, EC 4.2.1.17). Catalysed by enoyl-CoA hydratase: MKQ68_03740.
23) (S)-Hydroxyhexanoyl-CoA <=> 3-Oxohexanoyl-CoA. (S)-Hydroxyhexanoyl-CoA + NAD+ <=> 3-Oxohexanoyl-CoA + NADH + H+ (R04748, EC 1.1.1.35). Catalysed by 3-hydroxyacyl-CoA dehydrogenase: MKQ68_18140.
24) 3-Oxohexanoyl-CoA <=> Butanoyl-CoA + Acetyl-CoA. Acetyl-CoA + Butanoyl-CoA <=> CoA + 3-Oxohexanoyl-CoA (R01177, EC 2.3.1.16, 2.3.1.9). Catalysed by acetyl-CoA C-acetyltransferase: MKQ68_14735; acetyl-CoA acyltransferase: MKQ68_18345.
25) Butanoyl-CoA <=> Crotonoyl-CoA. Reaction R01175.
26) Crotonoyl-CoA <=> (S)-3-Hydroxybutanoyl-CoA. (S)-3-Hydroxybutanoyl-CoA <=> Crotonoyl-CoA + H2O (R03026, EC 4.2.1.17). Catalysed by enoyl-CoA hydratase: MKQ68_03740.
27) (S)-3-Hydroxybutanoyl-CoA <=> Acetoacetyl-CoA. (S)-3-Hydroxybutanoyl-CoA + NAD+ <=> Acetoacetyl-CoA + NADH + H+ (R01975, EC 1.1.1.35). Catalysed by 3-hydroxyacyl-CoA dehydrogenase: MKQ68_18140.
28) Acetoacetyl-CoA <=> Acetyl-CoA. 2 Acetyl-CoA <=> CoA + Acetoacetyl-CoA (R00238, EC 2.3.1.16, 2.3.1.9). Catalysed by acetyl-CoA C-acetyltransferase: MKQ68_14735; acetyl-CoA acyltransferase: MKQ68_18345.

Further reactions
- Hexadecanoic acid => Palmitoyl-CoA. ATP + Hexadecanoic acid + CoA <=> AMP + Palmitoyl-CoA + Diphosphate (R01280, EC 6.2.1.3). Catalysed by long-chain-fatty-acid---CoA ligase: MKQ68_05770, MKQ68_19795.
- Hexadecanoyl-[acp] => 3-Oxostearoyl-[acp]. Hexadecanoyl-[acp] + Malonyl-[acyl-carrier protein] <=> 3-Oxostearoyl-[acp] + Acyl-carrier protein + CO2 (R07762, EC 2.3.1.179, 2.3.1.41). Catalysed by 3-oxoacyl-[acyl-carrier-protein] synthase I: MKQ68_02045, MKQ68_02075, MKQ68_02100, MKQ68_17200; 3-oxoacyl-[acyl-carrier-protein] synthase II: fabF.
- 3-Oxostearoyl-[acp] => (3R)-3-Hydroxyoctadecanoyl-[acyl-carrier protein]. 3-Oxostearoyl-[acp] + NADPH + H+ <=> (3R)-3-Hydroxyoctadecanoyl-[acyl-carrier protein] + NADP+ (R07763, EC 1.1.1.100). Catalysed by 3-oxoacyl-[acyl-carrier protein] reductase: fabG, MKQ68_20775.
- (3R)-3-Hydroxyoctadecanoyl-[acyl-carrier protein] => (2E)-Octadecenoyl-[acp]. (3R)-3-Hydroxyoctadecanoyl-[acyl-carrier protein] <=> (2E)-Octadecenoyl-[acp] + H2O (R07764, EC 2.3.1.-, 4.2.1.-). Catalysed by 3-hydroxyacyl-[acyl-carrier-protein] dehydratase: MKQ68_02125.
- (2E)-Octadecenoyl-[acp] => Octadecanoyl-[acyl-carrier protein]. (2E)-Octadecenoyl-[acp] + NADH + H+ <=> Octadecanoyl-[acyl-carrier protein] + NAD+ (R07765, EC 1.3.1.9). Catalysed by enoyl-[acyl-carrier protein] reductase I: MKQ68_00535; enoyl-[acyl-carrier protein] reductase II: MKQ68_18645.
- Links Stearoyl-CoA and Oleoyl-CoA. Stearoyl-CoA + 2 Ferrocytochrome b5 + Oxygen + 2 H+ <=> Oleoyl-CoA + 2 Ferricytochrome b5 + 2 H2O (R02222, EC 1.14.19.1). Catalysed by stearoyl-CoA desaturase (Delta-9 desaturase): MKQ68_08390, MKQ68_25155.

Name of this pathway: Fatty acid metabolism - Chitinophaga horti
KEGG pathway chor01212
Class: Pathway map

Modules complete in this genome
- beta-Oxidation, acyl-CoA synthesis (M00086)
- Fatty acid biosynthesis, initiation (M00082)
- Fatty acid biosynthesis, elongation (M00083)
